# Secondary Metabolites: Leucine Biosynthesis (SMP0452260)

Organism: Ochrobactrum anthropi ATCC 49188
Category: Metabolite Pathway / Metabolic
Propagated by homology from SMP0000996

## Description
Leucine biosynthesis involves a five-step conversion process starting with a 3-methyl-2-oxovaleric acid interacting with acetyl-CoA and a water molecule through a 2-isopropylmalate synthase resulting in Coenzyme A, hydrogen Ion and 2-isopropylmalic acid. The latter compound reacts with isopropylmalate isomerase which dehydrates the compound resulting in a Isopropylmaleate. This compound reacts with water through a isopropylmalate isomerase resulting in 3-isopropylmalate. This compound interacts with a NAD-driven D-malate / 3-isopropylmalate dehydrogenase results in 2-isopropyl-3-oxosuccinate. This compound interacts spontaneously with hydrogen resulting in the release of carbon dioxide and ketoleucine. Ketoleucine interacts in a reversible reaction with L-glutamic acid through a branched-chain amino-acid aminotransferase resulting in Oxoglutaric acid and L-leucine. 2-isopropylmalate synthase and terminal transaminase TyrB can both be suppressed by leucine. 2-keto-isovalerate and tyrosine can both inhibit the TyrB, which lead to absence of IlvE activity. Without IlvE activity, 2-ketoisocaproate could not convert to leucine since branched-chain amino-acid aminotransferase (IlvE) is the only enzyme to facilitate the reaction.